Nucleotide metabolism - Mesorhizobium sp. AaZ16
KEGG pathway meaa01232
Organism: Mesorhizobium sp. AaZ16 (Prokaryotes > Bacteria > Alphaproteobacteria > Mesorhizobium)
Projected from a reference pathway through KEGG orthologs, so not all of it need apply to this organism.
Class: Pathway map

[Guanine ribonucleotide biosynthesis, IMP => GDP,GTP (module M00050, complete in this genome)]
(1) IMP => Xanthosine 5'-phosphate. IMP + NAD+ + H2O <=> Xanthosine 5'-phosphate + NADH + H+ (R01130, EC 1.1.1.205). Catalysed by IMP dehydrogenase: guaB (ACG873_08315).
(2) Xanthosine 5'-phosphate => GMP. ATP + Xanthosine 5'-phosphate + Ammonia <=> AMP + Diphosphate + GMP (R01230, EC 6.3.5.2). Catalysed by GMP synthase (glutamine-hydrolysing): ACG873_23345, guaA (ACG873_30975). Alternatively: ATP + Xanthosine 5'-phosphate + L-Glutamine + H2O <=> AMP + Diphosphate + GMP + L-Glutamate (R01231, EC 6.3.5.2). Catalysed by GMP synthase (glutamine-hydrolysing): ACG873_23345, guaA.
(3) GMP <=> GDP. ATP + GMP <=> ADP + GDP (R00332, EC 2.7.4.8). Catalysed by guanylate kinase: gmk (ACG873_06935).
(4) GDP <=> GTP. ATP + GDP <=> ADP + GTP (R00330, EC 2.7.4.6). Catalysed by nucleoside-diphosphate kinase: ndk (ACG873_07055).

[Pyrimidine ribonucleotide biosynthesis, UMP => UDP/UTP,CDP/CTP (module M00052, complete in this genome)]
(1) UMP <=> UDP. ATP + UMP <=> ADP + UDP (R00158, EC 2.7.4.22). Catalysed by uridylate kinase: pyrH (ACG873_11250).
(2) UDP <=> UTP. ATP + UDP <=> ADP + UTP (R00156, EC 2.7.4.6). Catalysed by nucleoside-diphosphate kinase: ndk.
(3) UTP => CTP. ATP + UTP + Ammonia <=> ADP + Orthophosphate + CTP (R00571, EC 6.3.4.2). Catalysed by CTP synthase: ACG873_11110. Alternatively: ATP + UTP + L-Glutamine + H2O <=> ADP + Orthophosphate + CTP + L-Glutamate (R00573, EC 6.3.4.2). Catalysed by CTP synthase: ACG873_11110.
(4) CTP <=> CDP. ATP + CDP <=> ADP + CTP (R00570, EC 2.7.4.6). Catalysed by nucleoside-diphosphate kinase: ndk.

[Adenine ribonucleotide degradation, AMP => Urate (module M00958, complete in this genome)]
(1) AMP => IMP. Reaction R00181. No gene is listed for this step.
(2) IMP => Inosine. IMP + H2O <=> Inosine + Orthophosphate (R01126, EC 3.1.3.5). Catalysed by 5'/3'-nucleotidase: surE (ACG873_11080); 5'-nucleotidase / UDP-sugar diphosphatase: ACG873_19275.
(3) From the substrate of step 1: AMP => Adenosine. AMP + H2O <=> Adenosine + Orthophosphate (R00183, EC 3.1.3.5). Catalysed by 5'/3'-nucleotidase: surE; 5'-nucleotidase / UDP-sugar diphosphatase: ACG873_19275.
(4) Adenosine => Inosine. Adenosine + H2O <=> Inosine + Ammonia (R01560, EC 3.5.4.4). Catalysed by adenosine deaminase: ACG873_27505; purine-nucleoside/S-methyl-5'-thioadenosine phosphorylase / adenosine deaminase: pgeF (ACG873_18270).
(5) Inosine <=> Hypoxanthine. Inosine + Orthophosphate <=> Hypoxanthine + alpha-D-Ribose 1-phosphate (R01863, EC 2.4.2.1). Catalysed by purine-nucleoside phosphorylase: ACG873_10165; purine-nucleoside phosphorylase: ACG873_11865; purine-nucleoside/S-methyl-5'-thioadenosine phosphorylase / adenosine deaminase: pgeF.
(6) Hypoxanthine => Xanthine. Hypoxanthine + NAD+ + H2O <=> Xanthine + NADH + H+ (R01768, EC 1.17.1.4). Catalysed by xanthine dehydrogenase YagR molybdenum-binding subunit: ACG873_16600, ACG873_17740; xanthine dehydrogenase YagS FAD-binding subunit: ACG873_16595, ACG873_17745; xanthine dehydrogenase small subunit: xdhA (ACG873_19855); xanthine dehydrogenase large subunit: xdhB (ACG873_19850); xanthine dehydrogenase YagT iron-sulfur-binding subunit: ACG873_16590, ACG873_17750.
(7) Xanthine => Urate. Xanthine + NAD+ + H2O <=> Urate + NADH + H+ (R02103, EC 1.17.1.4). Catalysed by xanthine dehydrogenase YagR molybdenum-binding subunit: ACG873_16600, ACG873_17740; xanthine dehydrogenase YagS FAD-binding subunit: ACG873_16595, ACG873_17745; xanthine dehydrogenase small subunit: xdhA; xanthine dehydrogenase large subunit: xdhB; xanthine dehydrogenase YagT iron-sulfur-binding subunit: ACG873_16590, ACG873_17750.

[Adenine ribonucleotide biosynthesis, IMP => ADP,ATP (module M00049, complete in this genome)]
(1) IMP => N6-(1,2-Dicarboxyethyl)-AMP. GTP + IMP + L-Aspartate <=> GDP + Orthophosphate + N6-(1,2-Dicarboxyethyl)-AMP (R01135, EC 6.3.4.4). Catalysed by adenylosuccinate synthase: ACG873_22265, ACG873_23285.
(2) N6-(1,2-Dicarboxyethyl)-AMP => AMP. N6-(1,2-Dicarboxyethyl)-AMP <=> Fumarate + AMP (R01083, EC 4.3.2.2). Catalysed by adenylosuccinate lyase: purB (ACG873_11725).
(3) AMP <=> ADP. ATP + AMP <=> 2 ADP (R00127, EC 2.7.4.3). Catalysed by adenylate kinase: ACG873_08930.
(4) ADP <=> ATP. ATP + NDP <=> ADP + Nucleoside triphosphate (R00331, EC 2.7.4.6). Catalysed by nucleoside-diphosphate kinase: ndk.

[Guanine ribonucleotide degradation, GMP => Urate (module M00959, complete in this genome)]
(1) GMP => Guanosine. GMP + H2O <=> Guanosine + Orthophosphate (R01227, EC 3.1.3.5). Catalysed by 5'/3'-nucleotidase: surE; 5'-nucleotidase / UDP-sugar diphosphatase: ACG873_19275.
(2) Guanosine <=> Guanine. Guanosine + Orthophosphate <=> Guanine + alpha-D-Ribose 1-phosphate (R02147, EC 2.4.2.1). Catalysed by purine-nucleoside phosphorylase: ACG873_10165; purine-nucleoside phosphorylase: ACG873_11865; purine-nucleoside/S-methyl-5'-thioadenosine phosphorylase / adenosine deaminase: pgeF.
(3) Guanine => Xanthine. Guanine + H2O <=> Xanthine + Ammonia (R01676, EC 3.5.4.3). Catalysed by guanine deaminase: guaD (ACG873_19820).
(4) Xanthine => Urate. Reaction R02103 (ACG873_16600, ACG873_17740, ACG873_16595, ACG873_17745, xdhA, xdhB, ACG873_16590, ACG873_17750), as in step 7 of module M00958.

[Deoxyribonucleotide biosynthesis, ADP/GDP/CDP/UDP => dATP/dGTP/dCTP/dUTP (module M00053, partly present)]
(1) ADP => dADP. dADP + Thioredoxin disulfide + H2O <=> Thioredoxin + ADP (R02017, EC 1.17.4.1). Catalysed by ribonucleoside-diphosphate reductase alpha chain: ACG873_11590.
(2) dADP <=> dATP. ATP + dADP <=> ADP + dATP (R01137, EC 2.7.4.6). Catalysed by nucleoside-diphosphate kinase: ndk.
(3) New starting compound: GDP => dGDP. dGDP + Thioredoxin disulfide + H2O <=> GDP + Thioredoxin (R02019, EC 1.17.4.1). Catalysed by ribonucleoside-diphosphate reductase alpha chain: ACG873_11590.
(4) dGDP <=> dGTP. ATP + dGDP <=> ADP + dGTP (R01857, EC 2.7.4.6). Catalysed by nucleoside-diphosphate kinase: ndk.
(5) New starting compound: CDP => dCDP. dCDP + Thioredoxin disulfide + H2O <=> Thioredoxin + CDP (R02024, EC 1.17.4.1). Catalysed by ribonucleoside-diphosphate reductase alpha chain: ACG873_11590.
(6) dCDP <=> dCTP. ATP + dCDP <=> ADP + dCTP (R02326, EC 2.7.4.6). Catalysed by nucleoside-diphosphate kinase: ndk.
(7) New starting compound: UDP <=> dUDP. dUDP + Thioredoxin disulfide + H2O <=> Thioredoxin + UDP (R02018, EC 1.17.4.1). Catalysed by ribonucleoside-diphosphate reductase alpha chain: ACG873_11590.
(8) dUDP <=> dUTP. ATP + dUDP <=> ADP + dUTP (R02331, EC 2.7.4.6). Catalysed by nucleoside-diphosphate kinase: ndk.

[Pyrimidine deoxyribonucleotide biosynthesis, UDP => dTTP (module M00938, partly present)]
(1) UDP <=> dUDP. Reaction R02018 (ACG873_11590), as in step 7 of module M00053.
(2) dUDP <=> dUTP. Reaction R02331 (ndk), as in step 8 of module M00053.
(3) dUTP => dUMP. dUTP + H2O <=> dUMP + Diphosphate (R02100, EC 3.6.1.23). Catalysed by dUTP diphosphatase: dut (ACG873_26490).
(4) dUMP => dTMP. dUMP + 5,10-Methylenetetrahydrofolate <=> Dihydrofolate + dTMP (R02101, EC 2.1.1.45). Catalysed by thymidylate synthase: ACG873_15440.
(5) dTMP => dTDP. Reaction R02094. No gene is listed for this step.
(6) dTDP <=> dTTP. ATP + dTDP <=> ADP + dTTP (R02093, EC 2.7.4.6). Catalysed by nucleoside-diphosphate kinase: ndk.

[Further reactions]
AMP => Adenine. AMP + H2O <=> Adenine + D-Ribose 5-phosphate (R00182, EC 3.2.2.4). Catalysed by AMP nucleosidase: ACG873_06230.
Adenine <=> AMP. AMP + Diphosphate <=> Adenine + 5-Phospho-alpha-D-ribose 1-diphosphate (R00190, EC 2.4.2.7). Catalysed by adenine phosphoribosyltransferase: ACG873_18350.
Adenine => Hypoxanthine. Adenine + H2O <=> Hypoxanthine + Ammonia (R01244, EC 3.5.4.2). Catalysed by adenine deaminase: ade (ACG873_13960).
Hypoxanthine => IMP. IMP + Diphosphate <=> Hypoxanthine + 5-Phospho-alpha-D-ribose 1-diphosphate (R01132, EC 2.4.2.8). Catalysed by hypoxanthine phosphoribosyltransferase: hpt (ACG873_20840).
dGTP => Deoxyguanosine. dGTP + H2O <=> Deoxyguanosine + Triphosphate (R01856, EC 3.1.5.1). Catalysed by dGTPase: ACG873_10675.
dGMP => Deoxyguanosine. dGMP + H2O <=> Deoxyguanosine + Orthophosphate (R01968, EC 3.1.3.5, 3.1.3.89). Catalysed by 5'/3'-nucleotidase: surE; 5'-nucleotidase: ACG873_06580, ACG873_23280; 5'-nucleotidase / UDP-sugar diphosphatase: ACG873_19275.
Deoxyguanosine <=> Guanine. Deoxyguanosine + Orthophosphate <=> Guanine + 2-Deoxy-D-ribose 1-phosphate (R01969, EC 2.4.2.1). Catalysed by purine-nucleoside phosphorylase: ACG873_10165; purine-nucleoside phosphorylase: ACG873_11865.
Guanine => GMP. GMP + Diphosphate <=> Guanine + 5-Phospho-alpha-D-ribose 1-diphosphate (R01229, EC 2.4.2.22, 2.4.2.8). Catalysed by hypoxanthine phosphoribosyltransferase: hpt; xanthine phosphoribosyltransferase: gpt (ACG873_09005).
dGMP <=> dGDP. ATP + dGMP <=> ADP + dGDP (R02090, EC 2.7.4.8). Catalysed by guanylate kinase: gmk.
Cytosine => Uracil. Cytosine + H2O <=> Uracil + Ammonia (R00974, EC 3.5.4.1). Catalysed by cytosine/creatinine deaminase: ACG873_29190.
Uracil => UMP. UMP + Diphosphate <=> Uracil + 5-Phospho-alpha-D-ribose 1-diphosphate (R00966, EC 2.4.2.9). Catalysed by uracil phosphoribosyltransferase: upp (ACG873_27500).
UMP => Uridine. UMP + H2O <=> Uridine + Orthophosphate (R00963, EC 3.1.3.5). Catalysed by 5'/3'-nucleotidase: surE; 5'-nucleotidase / UDP-sugar diphosphatase: ACG873_19275.
CMP => Cytidine. CMP + H2O <=> Cytidine + Orthophosphate (R00511, EC 3.1.3.5). Catalysed by 5'/3'-nucleotidase: surE; 5'-nucleotidase / UDP-sugar diphosphatase: ACG873_19275.
Cytidine => Uridine. Cytidine + H2O <=> Uridine + Ammonia (R01878, EC 3.5.4.5). Catalysed by cytidine deaminase: cdd (ACG873_27470).
dUMP => Deoxyuridine. dUMP + H2O <=> Deoxyuridine + Orthophosphate (R02102, EC 3.1.3.5, 3.1.3.89). Catalysed by 5'/3'-nucleotidase: surE; 5'-nucleotidase: ACG873_06580, ACG873_23280; 5'-nucleotidase / UDP-sugar diphosphatase: ACG873_19275.
dCMP => Deoxycytidine. dCMP + H2O <=> Deoxycytidine + Orthophosphate (R01664, EC 3.1.3.5, 3.1.3.89). Catalysed by 5'/3'-nucleotidase: surE; 5'-nucleotidase: ACG873_06580, ACG873_23280; 5'-nucleotidase / UDP-sugar diphosphatase: ACG873_19275.
Deoxycytidine => dCMP. ATP + Deoxycytidine <=> ADP + dCMP (R01666, EC 2.7.1.74). Catalysed by deoxyadenosine/deoxycytidine kinase: ACG873_03990, ACG873_12945.
Deoxycytidine => Deoxyuridine. Deoxycytidine + H2O <=> Deoxyuridine + Ammonia (R02485, EC 3.5.4.5). Catalysed by cytidine deaminase: cdd.
dCTP => dUTP. dCTP + H2O <=> dUTP + Ammonia (R02325, EC 3.5.4.13). Catalysed by dCTP deaminase: ACG873_21600, ACG873_29670.
dTMP => Thymidine. dTMP + H2O <=> Thymidine + Orthophosphate (R01569, EC 3.1.3.5, 3.1.3.89). Catalysed by 5'/3'-nucleotidase: surE; 5'-nucleotidase: ACG873_06580, ACG873_23280; 5'-nucleotidase / UDP-sugar diphosphatase: ACG873_19275.
Thymidine <=> Thymine. Thymidine + Orthophosphate <=> Thymine + 2-Deoxy-D-ribose 1-phosphate (R01570, EC 2.4.2.4). Catalysed by thymidine phosphorylase: deoA (ACG873_27480).
dTTP => dTMP. dTTP + H2O <=> dTMP + Diphosphate (R11323, EC 3.6.1.9, 3.6.1.-). Catalysed by nucleoside triphosphate diphosphatase: mazG (ACG873_10865); nucleoside triphosphate pyrophosphatase: ACG873_24195, ACG873_30365.
Adenosine <=> Adenine. Adenosine + Orthophosphate <=> Adenine + alpha-D-Ribose 1-phosphate (R01561, EC 2.4.2.1). Catalysed by purine-nucleoside phosphorylase: ACG873_10165; purine-nucleoside phosphorylase: ACG873_11865; purine-nucleoside/S-methyl-5'-thioadenosine phosphorylase / adenosine deaminase: pgeF.
Xanthine => Xanthosine 5'-phosphate. Xanthosine 5'-phosphate + Diphosphate <=> Xanthine + 5-Phospho-alpha-D-ribose 1-diphosphate (R02142, EC 2.4.2.22, 2.4.2.8). Catalysed by hypoxanthine phosphoribosyltransferase: hpt; xanthine phosphoribosyltransferase: gpt.
Xanthosine 5'-phosphate => Xanthosine. Xanthosine 5'-phosphate + H2O <=> Xanthosine + Orthophosphate (R02719, EC 3.1.3.5). Catalysed by 5'/3'-nucleotidase: surE; 5'-nucleotidase / UDP-sugar diphosphatase: ACG873_19275.
Xanthosine <=> Xanthine. Xanthosine + Orthophosphate <=> Xanthine + alpha-D-Ribose 1-phosphate (R02297, EC 2.4.2.1). Catalysed by purine-nucleoside phosphorylase: ACG873_10165; purine-nucleoside phosphorylase: ACG873_11865.
ATP => AMP. ATP + H2O <=> AMP + Diphosphate (R00087, EC 3.6.1.9). Catalysed by nucleoside triphosphate diphosphatase: mazG.
GTP => GMP. GTP + H2O <=> GMP + Diphosphate (R00426, EC 3.6.1.9). Catalysed by nucleoside triphosphate diphosphatase: mazG.
UTP => UMP. UTP + H2O <=> UMP + Diphosphate (R00662, EC 3.6.1.9, 3.6.1.-). Catalysed by nucleoside triphosphate diphosphatase: mazG; nucleoside triphosphate pyrophosphatase: ACG873_24195, ACG873_30365.
CTP => CMP. CTP + H2O <=> CMP + Diphosphate (R00515, EC 3.6.1.9, 3.6.1.-). Catalysed by nucleoside triphosphate diphosphatase: mazG; nucleoside triphosphate pyrophosphatase: ACG873_24195, ACG873_30365.
dIDP <=> dITP. ATP + dIDP <=> ADP + dITP (R03530, EC 2.7.4.6). Catalysed by nucleoside-diphosphate kinase: ndk.
2'-Deoxyinosine 5'-phosphate => Deoxyinosine. 2'-Deoxyinosine 5'-phosphate + H2O <=> Deoxyinosine + Orthophosphate (R12958, EC 3.1.3.5, 3.1.3.89). Catalysed by 5'/3'-nucleotidase: surE; 5'-nucleotidase: ACG873_06580, ACG873_23280; 5'-nucleotidase / UDP-sugar diphosphatase: ACG873_19275.
Deoxyinosine <=> Hypoxanthine. Deoxyinosine + Orthophosphate <=> Hypoxanthine + 2-Deoxy-D-ribose 1-phosphate (R02748, EC 2.4.2.1). Catalysed by purine-nucleoside phosphorylase: ACG873_10165; purine-nucleoside phosphorylase: ACG873_11865.
IDP <=> ITP. ATP + IDP <=> ADP + ITP (R00722, EC 2.7.4.6). Catalysed by nucleoside-diphosphate kinase: ndk.
dAMP <=> dADP. ATP + dAMP <=> ADP + dADP (R01547, EC 2.7.4.3). Catalysed by adenylate kinase: ACG873_08930.
dAMP => Deoxyadenosine. dAMP + H2O <=> Deoxyadenosine + Orthophosphate (R02088, EC 3.1.3.5, 3.1.3.89). Catalysed by 5'/3'-nucleotidase: surE; 5'-nucleotidase: ACG873_06580, ACG873_23280; 5'-nucleotidase / UDP-sugar diphosphatase: ACG873_19275.
Deoxyadenosine => dAMP. ATP + Deoxyadenosine <=> ADP + dAMP (R02089, EC 2.7.1.76). Catalysed by deoxyadenosine/deoxycytidine kinase: ACG873_03990, ACG873_12945.
Deoxyadenosine => Deoxyinosine. Deoxyadenosine + H2O <=> Deoxyinosine + Ammonia (R02556, EC 3.5.4.4). Catalysed by adenosine deaminase: ACG873_27505.
Deoxyadenosine <=> Adenine. Deoxyadenosine + Orthophosphate <=> Adenine + 2-Deoxy-D-ribose 1-phosphate (R02557, EC 2.4.2.1). Catalysed by purine-nucleoside phosphorylase: ACG873_10165; purine-nucleoside phosphorylase: ACG873_11865.

[Modules complete in this genome]
Adenine ribonucleotide biosynthesis, IMP => ADP,ATP (M00049)
Guanine ribonucleotide biosynthesis, IMP => GDP,GTP (M00050)
Pyrimidine ribonucleotide biosynthesis, UMP => UDP/UTP,CDP/CTP (M00052)
Guanine ribonucleotide degradation, GMP => Urate (M00959)
Adenine ribonucleotide degradation, AMP => Urate (M00958)
